AGORA2 Escherichia coli MS 119 7: Pentose and glucuronate interconversions
Organism: Escherichia coli MS 119 7
29 reactions and 47 genes.

1. 2-dehydro-3-deoxy-D-pentonate aldolase (2DDPENGAL)
   2-Dehydro-3-deoxy-L-pentonate <-> glycolaldehyde + Pyruvate  (cytosol)
   Genes: WP_001198699.1

2. 2-Dehydro-3-deoxy-D-fuconate glycolaldehyde (DHDOFGA)
   2-Dehydro-3-deoxy-D-fuconate <-> (R)-lactaldehyde + Pyruvate  (cytosol)
   Genes: WP_001198699.1

3. lacaldehyde reductase (R-propane-1,2-diol forming) (LCARR), EC 1.1.1.77
   H+ + (R)-lactaldehyde + NADH <-> (R)-propane-1,2-diol + NAD+  (cytosol)
   Genes: HMPREF9346_RS21470 or WP_000013588.1

4. arabinose-5-phosphate isomerase (A5PISO), EC 5.3.1.13
   D-ribulose 5-phosphate(2-) <-> D-Arabinose 5-phosphate  (cytosol)
   Genes: HMPREF9346_RS07090 or HMPREF9346_RS21250

5. ATP:D-arabinose 5-phosphotransferase (ARABDPT)
   D-Arabinose + ATP <-> ADP + D-Arabinose 5-phosphate + H+  (cytosol)
   Genes: HMPREF9346_RS05005

6. altronate hydrolase (ALTRH), EC 4.2.1.7
   D-Altronate -> 2-Dehydro-3-deoxy-D-gluconate + H2O  (cytosol)
   Genes: HMPREF9346_RS16535 or WP_001199376.1

7. 2-dehydro-3-deoxygluconokinase (DDGLK), EC 2.7.1.178, 2.7.1.45
   2-Dehydro-3-deoxy-D-gluconate + ATP -> 2-Dehydro-3-deoxy-D-gluconate 6-phosphate + ADP + H+  (cytosol)
   Genes: HMPREF9346_RS14845

8. 2-deoxy-D-gluconate 3-dehydrogenase (DGC3D2)
   2-Dehydro-3-deoxy-D-gluconate + NAD+ <-> 2,5-Diketo-3-deoxy-D-gluconate + H+ + NADH  (cytosol)
   Genes: WP_000603526.1 or HMPREF9346_RS21255

9. L-arabinose isomerase (ARAI), EC 5.3.1.4
   L-arabinose <-> L-Ribulose  (cytosol)
   Genes: (WP_000151734.1 or HMPREF9346_RS15450) or (WP_001170701.1 or HMPREF9346_RS15835 or HMPREF9346_RS17255)

10. 2-deoxy-D-gluconate 3-dehydrogenase (DOGDH)
   2-Deoxy-D-gluconate + NAD+ <-> 3-Dehydro-2-deoxy-D-gluconate + H+ + NADH  (cytosol)
   Genes: HMPREF9346_RS21255 or WP_000603526.1

11. D ribose aldose ketose isomerase (DRIBI)
   D-ribose <-> D-ribulose  (cytosol)
   Genes: HMPREF9346_RS12650

12. L-Galactono-1,4-lactone:oxygen 3-oxidoreductase (GLACOR)
   L-Galactono-1,4-lactone + O2 <-> L-ascorbate + Hydrogen peroxide + H+  (cytosol)
   Genes: WP_000853969.1

13. D-Galactono-1,4-lactone hydroxyacylhydrolase (GLHAH)
   gamma-D-Galactonolactone + H2O <-> D-Galactonate + H+  (cytosol)
   Genes: WP_000635545.1

14. ATP:D-galacturonate 1-phosphotransferase (GLRNTPT)
   ATP + D-Galacturonate <-> ADP + D-Galacturonate 1-phosphate  (cytosol)
   Genes: WP_001295424.1

15. glucuronate isomerase (D-glucuronate) (GUI1), EC 5.3.1.12
   D-glucuronate <-> D-Fructuronate  (cytosol)
   Genes: WP_000187441.1 or HMPREF9346_RS16530

16. Mannonate oxidoreductase (MANAO), EC 1.1.1.57
   D-Mannonate + NAD+ <-> D-Fructuronate + H+ + NADH  (cytosol)
   Genes: (HMPREF9346_RS07395 or HMPREF9346_RS08380 or WP_000527753.1 or WP_000848214.1) or WP_000208194.1

17. glucuronate isomerase (D-galacturonate) (GUI2), EC 5.3.1.12
   D-Galacturonate <-> D-Tagaturonate  (cytosol)
   Genes: HMPREF9346_RS16530 or WP_000187441.1

18. tagaturonate reductase (TAGURr), EC 1.1.1.58
   D-Altronate + NAD+ <-> H+ + NADH + D-Tagaturonate  (cytosol)
   Genes: WP_000854624.1 or HMPREF9346_RS08505

19. 3-keto-L-gulonate 6-phosphate decarboxylase (KG6PDC), EC 4.1.1.85
   3-keto-L-gulonate-6-phosphate + H+ -> CO2 + L-Xylulose 5-phosphate  (cytosol)
   Genes: HMPREF9346_RS18295

20. L-ribulose-5-phosphate 3-epimerase (RB5PE), EC 5.1.3.22, 5.-.-.-
   L-Ribulose 5-phosphate <-> L-Xylulose 5-phosphate  (cytosol)
   Genes: 679206.4.2594_38.peg

21. D-mannonate hydrolyase (MNNH), EC 4.2.1.8
   D-Mannonate -> 2-Dehydro-3-deoxy-D-gluconate + H2O  (cytosol)
   Genes: HMPREF9346_RS07400 or WP_000438591.1

22. ATP:D-ribulose-5-phosphate 1-phosphotransferase (PRKIN), EC 2.7.1.19
   ATP + D-ribulose 5-phosphate(2-) <-> ADP + H+ + D-Ribulose 1,5-bisphosphate  (cytosol)
   Genes: WP_001274680.1 or HMPREF9346_RS04545

23. L-ribulose-phosphate 4-epimerase (RBP4E), EC 5.1.3.4
   L-Ribulose 5-phosphate <-> D-xylulose 5-phosphate(2-)  (cytosol)
   Genes: WP_001170846.1 or WP_000888668.1 or HMPREF9346_RS15445

24. Rhamnulokinase (RMK2), EC 2.7.1.5
   ATP + L-xylulose <-> ADP + H+ + L-Xylulose 1-phosphate  (cytosol)
   Genes: HMPREF9346_RS07520 or WP_000144050.1

25. UDP-glucose 4,6-hydro-lyase (UDP-4-dehydro-6-deoxy-D-glucose-forming) (UDPG46HL)
   UDPglucose <-> H2O + UDP-4-dehydro-6-deoxy-D-glucose  (cytosol)
   Genes: HMPREF9346_RS07400 or WP_000438591.1

26. UDPglucoseNAD+ oxidoreductase (UDPGDr), EC 1.1.1.22
   H2O + 2 NAD+ + UDPglucose <-> 3 H+ + 2 NADH + UDP-D-glucuronate  (cytosol)
   Genes: WP_000704860.1 or HMPREF9346_RS15740

27. xylose isomerase (XYLI1), EC 5.3.1.5
   aldehydo-D-xylose <-> D-xylulose  (cytosol)
   Genes: (HMPREF9346_RS15035 or WP_001149592.1) or (WP_000790009.1 or HMPREF9346_RS08275)

28. 3-Dehydro-L-gulonate:NAD+ 2-oxidoreductase (3DGUR), EC 1.1.1.130
   3-dehydro-L-gulonate + NADP+ <-> (4R,5S)-4,5,6-trihydroxy-2,3-dioxohexanoate + H+ + NADPH  (cytosol)
   Genes: HMPREF9346_RS15085 or HMPREF9346_RS15085

29. 2,3 dioxo-L-gulonate reductase (DOGULNR), EC 1.1.1.-
   (4R,5S)-4,5,6-trihydroxy-2,3-dioxohexanoate + H+ + NADH -> 3-dehydro-L-gulonate + NAD+  (cytosol)
   Genes: HMPREF9346_RS15085 or HMPREF9346_RS15085